Nicotinate and nicotinamide metabolism in Coprobacillus cateniformis (metagenomic species pangenome msp_0132)
Subsystem of Gut microbiome atlas model msp_0132, a genome-scale metabolic model of Coprobacillus cateniformis (metagenomic species pangenome msp_0132). It holds 12 reactions.
The model file names no subsystems; reactions are grouped by the subsystem or pathway that their identifiers have in BiGG, VMH, KEGG or MetaCyc, so a group may be only a fragment of its pathway.

reaction | equation | compartment | EC | gene rule | PMID
rxn00077: ATP:NAD+ 2'-phosphotransferase | ATP + NAD => NADP + ADP | cytosol | 2.7.1.23 | - | -
rxn00105: ATP:nicotinamide-nucleotide adenylyltransferase | ATP + Nicotinamide ribonucleotide <=> NAD + PPi | cytosol | 2.7.7.1, 2.7.7.18 | - | -
rxn01669: Nicotinamide-D-ribonucleotide amidohydrolase | H2O + Nicotinamide ribonucleotide => NH3 + Nicotinate ribonucleotide | cytosol | 3.5.1.42 | - | -
rxn01265: Nicotinate D-ribonucleotide:pyrophosphate phosphoribosyltransferase | PPi + Nicotinate ribonucleotide <=> H+ + PRPP + Niacin | cytosol | 2.4.2.11 | - | -
rxn01647: Nicotinate D-ribonucleoside:orthophosphate ribosyltransferase | Phosphate + Nicotinate D-ribonucleoside <=> Niacin + Ribose 1-phosphate | cytosol | 2.4.2.1 | - | -
rxn01646: N-Ribosylnicotinamide:orthophosphate ribosyltransferase | Phosphate + N-Ribosylnicotinamide <=> Nicotinamide + Ribose 1-phosphate | cytosol | 2.4.2.1 | - | -
rxn00938: Nicotinamide amidohydrolase | H2O + Nicotinamide => NH3 + Niacin | cytosol | 3.5.1.19 | - | -
rxn02155: ATP:nicotinamide-nucleotide adenylyltransferase | ATP + Nicotinate ribonucleotide <=> PPi + Deamido-NAD | cytosol | 2.7.7.1, 2.7.7.18 | - | -
rxn00190: Deamido-NAD+:L-glutamine amido-ligase (AMP-forming) | H2O + ATP + L-Glutamine + Deamido-NAD => NAD + PPi + AMP + L-Glutamate | cytosol | 6.3.5.1 | - | -
rxn02400: Nicotinate D-ribonucleotide phosphohydrolase | H2O + Nicotinate ribonucleotide => Phosphate + H+ + Nicotinate D-ribonucleoside | cytosol | 3.1.3.5 | - | -
rxn01670: Nicotinamide ribonucleotide phosphohydrolase | H2O + Nicotinamide ribonucleotide => Phosphate + H+ + N-Ribosylnicotinamide | cytosol | 3.1.3.5 | - | -
rxn02202: 2,3-Dimethylmalate hydro-lyase | 2,3-Dimethylmalate <=> H2O + Dimethylmaleic acid | cytosol | 4.2.1.85 | - | -